Phosphotransferase system (PTS) - Leclercia sp. LSNIH3
KEGG pathway leh02060
Organism: Leclercia sp. LSNIH3 (Prokaryotes > Bacteria > Enterobacteria > Leclercia)
Derived from the reference map by orthology, which does not show that the pathway is active here.
Class: Environmental Information Processing > Membrane transport

Interactions and regulation (reference wiring, genes placed by orthology)
  Key: -> activation, -| inhibition, => induced expression, =| repressed expression, --- binding, -+- dissociation, ..> indirect effect, -/- lost interaction, ... state change.
  C3F35_18330 [ptsI] -> C3F35_18335 [ptsH] (phosphorylation)
  C3F35_18335 [ptsH] -> the complex of C3F35_18325 [crr] + C3F35_02700 [ptsG]; C3F35_05260 [nagE]/C3F35_16645 [nagE]; the complex of C3F35_01450 [malX]/C3F35_17860 [malX] + C3F35_18325 [crr]; C3F35_17690 [scrA]/C3F35_24030 [scrA]; C3F35_15625 [bglF]/C3F35_19460 [bglF]; the complex of C3F35_16630 [ascF] + C3F35_18325 [crr]; the complex of C3F35_09305 [treB] + C3F35_18325 [crr]; C3F35_18325 [crr]; the complex of C3F35_02155 [celB] group (C3F35_02155 [celB], C3F35_08605 [celB], C3F35_11375 [celB], C3F35_16145 [celB]) + C3F35_02160 [celA]/C3F35_10640 [celA]/C3F35_11370 [celA] + C3F35_02150 [celC]/C3F35_10645 [celC]/C3F35_11385 [celC]; C3F35_11005 [mtlA]; C3F35_05070 [mngA]; the complex of C3F35_21015 [manZ] + C3F35_21020 [manY] + C3F35_21025 [manX]; the complex of C3F35_14830 [gatB] + C3F35_14825 [gatC] + C3F35_14835 [gatA]; the complex of C3F35_03520 [ulaA]/C3F35_09660 [ulaA] + cmtB/C3F35_09650 [ulaC] + C3F35_03515 [ulaB]/C3F35_09655 [ulaB]; the complex of C3F35_04460 [gfrD] + C3F35_04465 [gfrC] + C3F35_04470 [gfrB] + C3F35_04475 [gfrA]; C3F35_06190 [ptsG] (phosphorylation)
  The complex of C3F35_18325 [crr] + C3F35_02700 [ptsG] is linked to D-Glucose 6-phosphate (relation type not given)
  The complex of C3F35_21015 [manZ] + C3F35_21020 [manY] + C3F35_21025 [manX] is linked to D-Mannose 6-phosphate (relation type not given)
  C3F35_06190 [ptsG] is linked to D-Glucose 6-phosphate (relation type not given)
  C3F35_05260 [nagE]/C3F35_16645 [nagE] is linked to N-Acetyl-D-glucosamine 6-phosphate (relation type not given)
  The complex of C3F35_01450 [malX]/C3F35_17860 [malX] + C3F35_18325 [crr] is linked to Maltose 6'-phosphate/D-Glucose 6-phosphate (relation type not given)
  The complex of C3F35_04460 [gfrD] + C3F35_04465 [gfrC] + C3F35_04470 [gfrB] + C3F35_04475 [gfrA] is linked to Fructoselysine 6-phosphate/Glucoselysine-6-phosphate (relation type not given)
  C3F35_15625 [bglF]/C3F35_19460 [bglF] is linked to Arbutin 6-phosphate/Salicin 6-phosphate (relation type not given)
  C3F35_17690 [scrA]/C3F35_24030 [scrA] is linked to Sucrose 6-phosphate (relation type not given)
  The complex of C3F35_16630 [ascF] + C3F35_18325 [crr] is linked to Arbutin 6-phosphate/Salicin 6-phosphate/6-Phospho-beta-D-glucosyl-(1,4)-D-glucose (relation type not given)
  C3F35_18325 [crr] is linked to N-Acetylmuramic acid 6-phosphate (relation type not given)
  The complex of C3F35_09305 [treB] + C3F35_18325 [crr] is linked to alpha,alpha'-Trehalose 6-phosphate (relation type not given)
  The complex of C3F35_14830 [gatB] + C3F35_14825 [gatC] + C3F35_14835 [gatA] is linked to Galactitol 1-phosphate (relation type not given)
  C3F35_05070 [mngA] is linked to 2-O-(6-Phospho-alpha-mannosyl)-D-glycerate (relation type not given)
  C3F35_11005 [mtlA] is linked to D-Mannitol 1-phosphate (relation type not given)
  The complex of C3F35_03520 [ulaA]/C3F35_09660 [ulaA] + cmtB/C3F35_09650 [ulaC] + C3F35_03515 [ulaB]/C3F35_09655 [ulaB] is linked to L-Ascorbate 6-phosphate (relation type not given)
  The complex of C3F35_02155 [celB] group + C3F35_02160 [celA]/C3F35_10640 [celA]/C3F35_11370 [celA] + C3F35_02150 [celC]/C3F35_10645 [celC]/C3F35_11385 [celC] is linked to N,N'-Diacetylchitobiose 6'-phosphate/6-Phospho-beta-D-glucosyl-(1,4)-D-glucose (relation type not given)
  C3F35_18330 [ptsI] -> C3F35_19335 [fruB]/C3F35_18335 [ptsH] (phosphorylation)
  C3F35_19335 [fruB]/C3F35_18335 [ptsH] -> C3F35_03540 [fruA] group (C3F35_03540 [fruA], C3F35_19345 [fruA], C3F35_03535 [fruAb], C3F35_03530 [fruB]) (phosphorylation)
  D-Glucose is linked to the complex of C3F35_18325 [crr] + C3F35_02700 [ptsG] (relation type not given)
  D-Mannose is linked to the complex of C3F35_21015 [manZ] + C3F35_21020 [manY] + C3F35_21025 [manX] (relation type not given)
  C3F35_19340 [fruK] is linked to beta-D-Fructose 1,6-bisphosphate (relation type not given)
  N-Acetyl-D-glucosamine is linked to C3F35_05260 [nagE]/C3F35_16645 [nagE] (relation type not given)
  Maltose/D-Glucose is linked to the complex of C3F35_01450 [malX]/C3F35_17860 [malX] + C3F35_18325 [crr] (relation type not given)
  D-Glucose/D-Glucoside is linked to C3F35_06190 [ptsG] (relation type not given)
  Fructoselysine/Glucoselysine is linked to the complex of C3F35_04460 [gfrD] + C3F35_04465 [gfrC] + C3F35_04470 [gfrB] + C3F35_04475 [gfrA] (relation type not given)
  C3F35_16210 [ptsP] -> C3F35_14510 [ptsO] (phosphorylation)
  C3F35_14510 [ptsO] -> C3F35_14520 [ptsN] (phosphorylation)
  Sucrose is linked to C3F35_17690 [scrA]/C3F35_24030 [scrA] (relation type not given)
  Arbutin/Salicin is linked to C3F35_15625 [bglF]/C3F35_19460 [bglF] (relation type not given)
  Arbutin/Salicin/Cellobiose is linked to the complex of C3F35_16630 [ascF] + C3F35_18325 [crr] (relation type not given)
  Nitrogen is linked to C3F35_14520 [ptsN] (relation type not given)
  alpha,alpha-Trehalose is linked to the complex of C3F35_09305 [treB] + C3F35_18325 [crr] (relation type not given)
  N-Acetylmuramate is linked to C3F35_18325 [crr] (relation type not given)
  Galactitol is linked to the complex of C3F35_14830 [gatB] + C3F35_14825 [gatC] + C3F35_14835 [gatA] (relation type not given)
  Mannitol is linked to C3F35_11005 [mtlA] (relation type not given)
  2-O-(alpha-D-Mannosyl)-D-glycerate is linked to C3F35_05070 [mngA] (relation type not given)
  Ascorbate is linked to the complex of C3F35_03520 [ulaA]/C3F35_09660 [ulaA] + cmtB/C3F35_09650 [ulaC] + C3F35_03515 [ulaB]/C3F35_09655 [ulaB] (relation type not given)
  Cellobiose/Chitobiose is linked to the complex of C3F35_02155 [celB] group + C3F35_02160 [celA]/C3F35_10640 [celA]/C3F35_11370 [celA] + C3F35_02150 [celC]/C3F35_10645 [celC]/C3F35_11385 [celC] (relation type not given)

Genes
  C3F35_18330: phosphoenolpyruvate-protein phosphotransferase PtsI [K08483; EC 2.7.3.9]
  C3F35_18335: phosphocarrier protein HPr [K02784]
  C3F35_06190: PTS N-acetylglucosamine transporter subunit IICB [K20118; EC 2.7.1.199]
  C3F35_18325: PTS glucose transporter subunit IIA [K02777; EC 2.7.1.-]
  C3F35_02700: PTS glucose transporter subunit IIBC [K02779; EC 2.7.1.199]
  C3F35_05260: PTS N-acetyl glucosamine transporter subunit IIABC [K02804; EC 2.7.1.193]
  C3F35_16645: PTS N-acetyl-D-glucosamine transporter [K02804; EC 2.7.1.193]
  C3F35_01450: PTS sugar transporter subunit IIBC [K02791; EC 2.7.1.199, 2.7.1.208]
  C3F35_17860: PTS glucose transporter subunit IIBC [K02791; EC 2.7.1.199, 2.7.1.208]
  C3F35_24440: PTS transporter subunit IICB [K20108; EC 2.7.1.208]
  C3F35_17690: PTS sugar transporter subunit IIC [K02810; EC 2.7.1.211]
  C3F35_24030: PTS sucrose EIIBC component [K02810; EC 2.7.1.211]
  C3F35_15625: PTS sugar transporter [K02757; EC 2.7.1.-]
  C3F35_19460: PTS beta-glucoside transporter subunit IIABC [K02757; EC 2.7.1.-]
  C3F35_16630: PTS cellobiose/arbutin/salicin transporter subunit IIBC [K02753; EC 2.7.1.-]
  C3F35_09305: PTS trehalose transporter subunit IIBC [K02819; EC 2.7.1.201]
  C3F35_11005: PTS mannitol transporter subunit IICBA [K02800; EC 2.7.1.197]
  C3F35_05070: PTS 2-O-a-mannosyl-D-glycerate transporter subunit IIABC [K11200; EC 2.7.1.195]
  C3F35_02150: PTS N N'-diacetylchitobiose transporter subunit IIA [K02759; EC 2.7.1.196, 2.7.1.205]
  C3F35_10645: PTS lactose/cellobiose transporter subunit IIA [K02759; EC 2.7.1.196, 2.7.1.205]
  C3F35_11385: PTS lactose/cellobiose transporter subunit IIA [K02759; EC 2.7.1.196, 2.7.1.205]
  C3F35_02160: PTS sugar transporter subunit IIB [K02760; EC 2.7.1.196, 2.7.1.205]
  C3F35_10640: PTS sugar transporter subunit IIB [K02760; EC 2.7.1.196, 2.7.1.205]
  C3F35_11370: PTS sugar transporter subunit IIB [K02760; EC 2.7.1.196, 2.7.1.205]
  C3F35_02155: PTS N,N'-diacetylchitobiose transporter subunit IIC [K02761]
  C3F35_08605: PTS cellobiose transporter subunit IIC [K02761]
  C3F35_11375: PTS sugar transporter subunit IIC [K02761]
  C3F35_16145: PTS sugar transporter subunit IIC [K02761]
  C3F35_21025: PTS mannose transporter subunit IIAB [K02794; EC 2.7.1.191]
  C3F35_21020: PTS mannose/fructose/sorbose transporter subunit IIC [K02795]
  C3F35_21015: PTS mannose transporter subunit IID [K02796]
  C3F35_04475: PTS sugar transporter [K19506; EC 2.7.1.-]
  C3F35_04470: PTS mannose/fructose/sorbose transporter subunit IIB [K19507; EC 2.7.1.-]
  C3F35_04465: PTS mannose/fructose/sorbose/N-acetylgalactosamine transporter subunit IIC [K19508]
  C3F35_04460: PTS mannose transporter subunit IID [K19509]
  C3F35_14835: PTS galactitol transporter subunit IIA [K02773; EC 2.7.1.200]
  C3F35_14830: PTS galactitol transporter subunit IIB [K02774; EC 2.7.1.200]
  C3F35_14825: PTS galactitol transporter subunit IIC [K02775]
  cmtB (C3F35_03510): PTS mannitol transporter subunit IIA [K02821; EC 2.7.1.194]
  C3F35_09650: PTS ascorbate transporter subunit IIA [K02821; EC 2.7.1.194]
  C3F35_03515: PTS ascorbate transporter subunit IIB [K02822; EC 2.7.1.194]
  C3F35_09655: PTS ascorbate transporter subunit IIB [K02822; EC 2.7.1.194]
  C3F35_03520: PTS ascorbate transporter subunit IIC [K03475]
  C3F35_09660: PTS ascorbate transporter subunit IIC [K03475]
  C3F35_19335: bifunctional PTS fructose transporter subunit IIA/HPr protein [K11183; EC 2.7.1.202]
  C3F35_03540: PTS fructose transporter subunit IIC [K02770; EC 2.7.1.202]
  C3F35_19345: PTS fructose transporter subunit IIBC [K02770; EC 2.7.1.202]
  C3F35_03535: PTS fructose transporter subunit IIB [K02769; EC 2.7.1.202]
  C3F35_03530: PTS fructose transporter subunit IIA [K02768; EC 2.7.1.202]
  C3F35_19340: 1-phosphofructokinase [K00882; EC 2.7.1.56]
  C3F35_16210: phosphoenolpyruvate-protein phosphotransferase PtsP [K08484; EC 2.7.3.9]
  C3F35_14510: HPr family phosphocarrier protein [K08485]
  C3F35_14520: PTS IIA-like nitrogen regulatory protein PtsN [K02806; EC 2.7.1.-]
